One subsystem of Lactobacillus salivarius strain L28 (Tjmoutinho/Lactobacillus), a genome-scale metabolic model of Ligilactobacillus salivarius: 8 reactions and 12 genes.
The model file names no subsystems; reactions are grouped by the subsystem or pathway that their identifiers have in BiGG, VMH, KEGG or MetaCyc, so a group may be only a fragment of its pathway.

- 2 Cytochrome c3+ + D-Lactate ⇌ Pyruvate + 2 H+ + 2 Cytochrome c2+ in the cytosol. (R)-Lactate:ferricytochrome-c 2-oxidoreductase (EC 1.1.2.4), encoded by 1624__SBML_DOTRSBML_DOT__peg_._123 or 1624__SBML_DOTRSBML_DOT__peg_._410.
- O2 + Phosphate + Pyruvate + H+ → CO2 + H2O2 + Acetylphosphate in the cytosol. Pyruvate:oxygen 2-oxidoreductase (phosphorylating) (EC 1.2.3.3), encoded by 1624__SBML_DOTRSBML_DOT__peg_._1189 or 1624__SBML_DOTRSBML_DOT__peg_._1643.
- H2O + Acetylphosphate → Phosphate + Acetate + H+ in the cytosol. Acetyl phosphate phosphohydrolase (EC 3.6.1.7), encoded by 1624__SBML_DOTRSBML_DOT__peg_._1759.
- NAD + D-Lactate ⇌ NADH + Pyruvate + H+ in the cytosol. (R)-Lactate:NAD+ oxidoreductase (EC 1.1.1.28), encoded by (1624__SBML_DOTRSBML_DOT__peg_._123 or 1624__SBML_DOTRSBML_DOT__peg_._410) or (1624__SBML_DOTRSBML_DOT__peg_._123 or 1624__SBML_DOTRSBML_DOT__peg_._410).
- 2 Cytochrome c3+ + L-Lactate ⇌ Pyruvate + 2 H+ + 2 Cytochrome c2+ in the cytosol. (S)-Lactate:ferricytochrome-c 2-oxidoreductase (EC 1.1.2.3), encoded by 1624__SBML_DOTRSBML_DOT__peg_._1199 or 1624__SBML_DOTRSBML_DOT__peg_._1253 or 1624__SBML_DOTRSBML_DOT__peg_._1902.
- Acetyl-CoA + Formate ⇌ CoA + Pyruvate in the cytosol. Acetyl-CoA:formate C-acetyltransferase (EC 2.3.1.54), encoded by 1624__SBML_DOTRSBML_DOT__peg_._398 or 1624__SBML_DOTRSBML_DOT__peg_._397.
- Oxaloacetate + H+ → CO2 + Pyruvate in the cytosol. oxaloacetate carboxy-lyase (pyruvate-forming) (EC 1.1.1.38, 1.1.1.40, 4.1.1.112), encoded by 1624__SBML_DOTRSBML_DOT__peg_._350.
- NAD + L-Malate → NADH + CO2 + Pyruvate in the cytosol. (S)-malate:NAD+ oxidoreductase (decarboxylating) (EC 1.1.1.38, 1.1.1.39), encoded by 1624__SBML_DOTRSBML_DOT__peg_._1820.

Subsystem: Pyruvate metabolism